Pathway: RNA polymerase - Bacillus cereus AH187
KEGG pathway bcr03020
Organism: Bacillus cereus AH187 (Prokaryotes > Bacteria > Bacilli > Bacillus)
Derived from the reference map by orthology, which does not show that the pathway is active here.
Only part of this genome's gene assignments is listed here.
Class: Genetic Information Processing > Transcription

## Genes
- rpoA (BCAH187_A0168): DNA-directed RNA polymerase, alpha subunit [K03040; EC 2.7.7.6]
- rpoB (BCAH187_A0133): DNA-directed RNA polymerase, beta subunit [K03043; EC 2.7.7.6]
- rpoC (BCAH187_A0134): DNA-directed RNA polymerase, beta' subunit [K03046; EC 2.7.7.6]
- rpoE (BCAH187_A5517): DNA-directed RNA polymerase subunit delta [K03048]
- rpoZ (BCAH187_A3918): DNA-directed RNA polymerase, omega subunit [K03060; EC 2.7.7.6]
